glycogen degradation I in an organism or community that the file does not name
Subsystem of GCA_000010425.1 (dienerlab/2026_strain_course), a genome-scale metabolic model of an organism or community that the file does not name. It holds 58 reactions and 11 genes.

- H2O + Sucrose → D-Glucose + D-Fructose in the cytosol. sucrose glucohydrolase (EC 3.2.1.26, 3.2.1.48), encoded by AP009256_1_1009 or AP009256_1_1192 or AP009256_1_1377 or AP009256_1_1608 or AP009256_1_1620 or AP009256_1_464. KEGG R00801, R06087; MetaNetX MNXR104638.
- D-Glucose + ATP → H+ + ADP + D-glucose-6-phosphate in the cytosol. ATP:D-glucose 6-phosphotransferase (EC 2.7.1.1, 2.7.1.2), encoded by AP009256_1_995. KEGG R00299; MetaNetX MNXR100612.
- Glucose-1-phosphate ⇌ D-glucose-6-phosphate in the cytosol. alpha-D-Glucose 1-phosphate 1,6-phosphomutase (EC 5.4.2.2), encoded by AP009256_1_376. KEGG R08639; MetaNetX MNXR102548.
- D-Glucose + ITP → H+ + D-glucose-6-phosphate + IDP in the cytosol. ITP:D-glucose 6-phosphotransferase (EC 2.7.1.1, 2.7.1.2), encoded by AP009256_1_995. KEGG R00725; MetaNetX MNXR105324.
- D-Glucose + dATP → H+ + D-glucose-6-phosphate + dADP in the cytosol. dATP:D-glucose 6-phosphotransferase (EC 2.7.1.1, 2.7.1.2), encoded by AP009256_1_995. KEGG R01139; MetaNetX MNXR105325.
- Maltose + Amylotriose ⇌ D-Glucose + Maltotetraose in the cytosol. Amylomaltase (maltotriose) (EC 2.4.1.25), encoded by AP009256_1_1607 or AP009256_1_319. MetaNetX MNXR95800.
- Maltose + Maltotetraose ⇌ D-Glucose + Maltopentaose in the cytosol. Amylomaltase (maltotetraose) (EC 2.4.1.25), encoded by AP009256_1_1607 or AP009256_1_319. MetaNetX MNXR95801.
- Maltose + Maltopentaose ⇌ D-Glucose + Maltohexaose in the cytosol. Amylomaltase (maltopentaose) (EC 2.4.1.25), encoded by AP009256_1_1607 or AP009256_1_319. MetaNetX MNXR95802.
- Maltose + Maltohexaose ⇌ D-Glucose + Maltoheptaose in the cytosol. Amylomaltase (maltohexaose) (EC 2.4.1.25), encoded by AP009256_1_1607 or AP009256_1_319. MetaNetX MNXR95803.
- ATP + D-Fructose → H+ + ADP + D-fructose-6-phosphate in the cytosol. ATP:D-fructose 6-phosphotransferase (EC 2.7.1.1, 2.7.1.2), encoded by AP009256_1_995. KEGG R00760; MetaNetX MNXR106668.
- D-Fructose + ITP → H+ + IDP + D-fructose-6-phosphate in the cytosol. ITP:D-fructose 6-phosphotransferase (EC 2.7.1.1, 2.7.1.2), encoded by AP009256_1_995. KEGG R00876; MetaNetX MNXR106729.
- D-Fructose + dATP → H+ + D-fructose-6-phosphate + dADP in the cytosol. dATP:D-fructose 6-phosphotransferase (EC 2.7.1.1, 2.7.1.2), encoded by AP009256_1_995. KEGG R01140; MetaNetX MNXR106836.
- ATP + D-Fructose → H+ + ADP + 6-O-phosphonato-beta-D-fructofuranose in the cytosol. ATP:D-fructose 6-phosphotransferase (EC 2.7.1.1, 2.7.1.2), encoded by AP009256_1_995.
- D-Fructose + ITP → H+ + IDP + 6-O-phosphonato-beta-D-fructofuranose in the cytosol. ITP:D-fructose 6-phosphotransferase (EC 2.7.1.1, 2.7.1.2), encoded by AP009256_1_995.
- D-Fructose + dATP → H+ + dADP + 6-O-phosphonato-beta-D-fructofuranose in the cytosol. dATP:D-fructose 6-phosphotransferase (EC 2.7.1.1, 2.7.1.2), encoded by AP009256_1_995.
- Ribose 1-phosphate ⇌ ribose-5-phosphate in the cytosol. D-Ribose 1,5-phosphomutase (EC 5.4.2.2), encoded by AP009256_1_376. MetaNetX MNXR106810.
- ATP + D-Mannose → H+ + ADP + D-mannose-6-phosphate in the cytosol. ATP:D-mannose 6-phosphotransferase (EC 2.7.1.1, 2.7.1.2), encoded by AP009256_1_995. KEGG R01326; MetaNetX MNXR95795.
- ITP + D-Mannose → H+ + IDP + D-mannose-6-phosphate in the cytosol. ITP:D-mannose 6-phosphotransferase (EC 2.7.1.1, 2.7.1.2), encoded by AP009256_1_995. KEGG R01327; MetaNetX MNXR105328.
- dATP + D-Mannose → H+ + dADP + D-mannose-6-phosphate in the cytosol. dATP:D-mannose 6-phosphotransferase (EC 2.7.1.1, 2.7.1.2), encoded by AP009256_1_995. KEGG R01330; MetaNetX MNXR105329.
- ATP + GLUM → H+ + ADP + D-Glucosamine phosphate in the cytosol. ATP:D-glucosamine 6-phosphotransferase (EC 2.7.1.1, 2.7.1.2), encoded by AP009256_1_995. KEGG R01961; MetaNetX MNXR100613.
- ITP + GLUM → H+ + IDP + D-Glucosamine phosphate in the cytosol. ITP:D-glucosamine 6-phosphotransferase (EC 2.7.1.1, 2.7.1.2), encoded by AP009256_1_995. KEGG R01964; MetaNetX MNXR105330.
- dATP + GLUM → H+ + D-Glucosamine phosphate + dADP in the cytosol. dATP:D-glucosamine 6-phosphotransferase (EC 2.7.1.1, 2.7.1.2), encoded by AP009256_1_995. KEGG R01965; MetaNetX MNXR105331.
- ATP + D-Hexose → ADP + D-Hexose 6-phosphate in the cytosol. ATP:D-hexose 6-phosphotransferase (EC 2.7.1.1, 2.7.1.2), encoded by AP009256_1_995. KEGG R02848; MetaNetX MNXR107773.
- ITP + D-Hexose → IDP + D-Hexose 6-phosphate in the cytosol. ITP:D-hexose 6-phosphotransferase (EC 2.7.1.1, 2.7.1.2), encoded by AP009256_1_995. KEGG R02849; MetaNetX MNXR107774.
- dATP + D-Hexose → dADP + D-Hexose 6-phosphate in the cytosol. dATP:D-hexose 6-phosphotransferase (EC 2.7.1.1, 2.7.1.2), encoded by AP009256_1_995. KEGG R02850; MetaNetX MNXR107775.
- ATP + Sorbitol → H+ + ADP + Sorbitol 6-phosphate in the cytosol. ATP:D-hexose 6-phosphotransferase (EC 2.7.1.1, 2.7.1.2), encoded by AP009256_1_995. KEGG R02865; MetaNetX MNXR107786.
- ITP + Sorbitol → H+ + IDP + Sorbitol 6-phosphate in the cytosol. ITP:D-hexose 6-phosphotransferase (EC 2.7.1.1, 2.7.1.2), encoded by AP009256_1_995. KEGG R02867; MetaNetX MNXR107788.
- Sorbitol + dATP → H+ + dADP + Sorbitol 6-phosphate in the cytosol. dATP:D-hexose 6-phosphotransferase (EC 2.7.1.1, 2.7.1.2), encoded by AP009256_1_995. KEGG R02868; MetaNetX MNXR107789.
- alpha-D-Hexose 1-phosphate ⇌ alpha-D-Hexose 6-phosphate in the cytosol. alpha-D-Hexose 1-phosphate 1,6-phosphomutase (EC 5.4.2.2), encoded by AP009256_1_376. KEGG R03319; MetaNetX MNXR108091.
- H2O + Amylotriose → Maltose + D-Glucose in the cytosol. Maltodextrin glucosidase (maltotriose) (EC 3.2.1.20), encoded by AP009256_1_1009 or AP009256_1_1608 or AP009256_1_1620 or AP009256_1_464. MetaNetX MNXR101619.
- H2O + Maltose → 2 D-Glucose in the cytosol. maltose glucohydrolase (EC 3.2.1.20), encoded by AP009256_1_1009 or AP009256_1_1608 or AP009256_1_1620 or AP009256_1_464. KEGG R00028; MetaNetX MNXR101350.
- Phosphate + Starch → Glucose-1-phosphate + Amylose in the cytosol. 1,4-alpha-D-Glucan:orthophosphate alpha-D-glucosyltransferase (EC 2.4.1.1), encoded by AP009256_1_32.
- Phosphate + branching glycogen ⇌ Glucose-1-phosphate + glycogen(n-1)branch in the cytosol. glycogen phosphorylase (EC 2.4.1.1), encoded by AP009256_1_32.
- Glucose-1-phosphate ⇌ beta-D-Glucose 6-phosphate in the cytosol. alpha-D-glucose 1,6-phosphomutase (EC 5.4.2.2), encoded by AP009256_1_376.
- 5 H2O + Dextrin → 6 D-Glucose in the cytosol. Maltodextrin glucosidase (dextrin) (EC 3.2.1.20), encoded by AP009256_1_1009 or AP009256_1_1608 or AP009256_1_1620 or AP009256_1_464.
- H2O + alpha-Maltose → 2 ALPHA-D-GLUCOSE in the cytosol. maltose glucohydrolase (EC 3.2.1.20), encoded by AP009256_1_1009 or AP009256_1_1608 or AP009256_1_1620 or AP009256_1_464.
- ITP + ALPHA-D-GLUCOSE → H+ + IDP + 6-O-phosphonato-alpha-D-glucopyranose in the cytosol. ITP:D-glucose 6-phosphotransferase (EC 2.7.1.1, 2.7.1.2), encoded by AP009256_1_995.
- dATP + ALPHA-D-GLUCOSE → H+ + dADP + 6-O-phosphonato-alpha-D-glucopyranose in the cytosol. dATP:D-glucose 6-phosphotransferase (EC 2.7.1.1, 2.7.1.2), encoded by AP009256_1_995.
- ATP + ALPHA-D-GLUCOSE → H+ + ADP + 6-O-phosphonato-alpha-D-glucopyranose in the cytosol. ATP:alpha-D-glucose 6-phosphotransferase (EC 2.7.1.1, 2.7.1.2), encoded by AP009256_1_995.
- H2O + beta-Maltose → 2 ALPHA-D-GLUCOSE in the cytosol. maltose glucohydrolase (EC 3.2.1.20), encoded by AP009256_1_1009 or AP009256_1_1608 or AP009256_1_1620 or AP009256_1_464.
- H2O + Sucrose → beta-D-Glucose + D-Fructose in the cytosol. sucrose glucohydrolase (EC 3.2.1.20), encoded by AP009256_1_1009 or AP009256_1_1608 or AP009256_1_1620 or AP009256_1_464.
- beta-D-Glucose + ATP → H+ + ADP + beta-D-Glucose 6-phosphate in the cytosol. ATP:beta-D-glucose 6-phosphotransferase (EC 2.7.1.1, 2.7.1.2), encoded by AP009256_1_995. KEGG R01600; MetaNetX MNXR107081.
- beta-D-Glucose + ITP → H+ + IDP + beta-D-Glucose 6-phosphate in the cytosol. ITP:D-glucose 6-phosphotransferase (EC 2.7.1.1, 2.7.1.2), encoded by AP009256_1_995.
- beta-D-Glucose + dATP → H+ + dADP + beta-D-Glucose 6-phosphate in the cytosol. dATP:D-glucose 6-phosphotransferase (EC 2.7.1.1, 2.7.1.2), encoded by AP009256_1_995.
- H2O + Sucrose → D-Fructose + ALPHA-D-GLUCOSE in the cytosol. sucrose glucohydrolase (EC 3.2.1.20), encoded by AP009256_1_1009 or AP009256_1_1608 or AP009256_1_1620 or AP009256_1_464.
- Ribose 1-phosphate ⇌ alpha-D-Ribose 5-phosphate in the cytosol. D-Ribose 1,5-phosphomutase (EC 5.4.2.2), encoded by AP009256_1_376.
- ATP + ALPHA-D-MANNOSE → H+ + ADP + D-mannose-6-phosphate in the cytosol. ATP:D-mannose 6-phosphotransferase (EC 2.7.1.1, 2.7.1.2), encoded by AP009256_1_995.
- ATP + beta-D-Mannose → H+ + ADP + D-mannose-6-phosphate in the cytosol. ATP:D-mannose 6-phosphotransferase (EC 2.7.1.1, 2.7.1.2), encoded by AP009256_1_995.
- ITP + ALPHA-D-MANNOSE → H+ + IDP + D-mannose-6-phosphate in the cytosol. ITP:D-mannose 6-phosphotransferase (EC 2.7.1.1, 2.7.1.2), encoded by AP009256_1_995.
- ITP + beta-D-Mannose → H+ + IDP + D-mannose-6-phosphate in the cytosol. ITP:D-mannose 6-phosphotransferase (EC 2.7.1.1, 2.7.1.2), encoded by AP009256_1_995.
- dATP + ALPHA-D-MANNOSE → H+ + dADP + D-mannose-6-phosphate in the cytosol. dATP:D-mannose 6-phosphotransferase (EC 2.7.1.1, 2.7.1.2), encoded by AP009256_1_995.
- dATP + beta-D-Mannose → H+ + dADP + D-mannose-6-phosphate in the cytosol. dATP:D-mannose 6-phosphotransferase (EC 2.7.1.1, 2.7.1.2), encoded by AP009256_1_995.
- ATP + beta-D-Glucosamine → H+ + ADP + D-Glucosamine phosphate in the cytosol. ATP:D-glucosamine 6-phosphotransferase (EC 2.7.1.1, 2.7.1.2), encoded by AP009256_1_995.
- ITP + beta-D-Glucosamine → H+ + IDP + D-Glucosamine phosphate in the cytosol. ITP:D-glucosamine 6-phosphotransferase (EC 2.7.1.1, 2.7.1.2), encoded by AP009256_1_995.
- dATP + beta-D-Glucosamine → H+ + D-Glucosamine phosphate + dADP in the cytosol. dATP:D-glucosamine 6-phosphotransferase (EC 2.7.1.1, 2.7.1.2), encoded by AP009256_1_995.
- ATP + FRUCTOSE → H+ + ADP + 6-O-phosphonato-beta-D-fructofuranose in the cytosol. ATP:D-fructose 6-phosphotransferase (EC 2.7.1.1, 2.7.1.2), encoded by AP009256_1_995.
- Phosphate + Dextrin → Glucose-1-phosphate + Amylose in the cytosol. R06185 (EC 2.4.1.1), encoded by AP009256_1_32.
- 3 H2O + Maltodextrin → 4 D-Glucose in the cytosol. maltodextrin glucosidase (EC 3.2.1.20), encoded by AP009256_1_1009 or AP009256_1_1608 or AP009256_1_1620 or AP009256_1_464.